One subsystem of 2702.99 (emmamglass/Gardnerella_Pangenome), a genome-scale metabolic model of Gardnerella vaginalis: 4 reactions and 3 genes.
The model file names no subsystems; reactions are grouped by the subsystem or pathway that their identifiers have in BiGG, VMH, KEGG or MetaCyc, so a group may be only a fragment of its pathway.
Identifiers like gvh:HMPREF9231_0304 are KEGG genes, often of other species, which seem to stand in for this genome's matching genes.

reaction | equation | compartment | EC | gene rule | PMID
Propionyl-Coa Carboxylase | ATP + Propionyl-CoA + H2CO3 → D-methylmalonyl-CoA + ADP + Phosphate + H+ | cytosol | 6.4.1.3 | gvh:HMPREF9231_0304 or gvg:HMPREF0421_21230 | -
Valine Transaminase | 2-Oxoglutarate + L-Valine ⇌ L-Glutamate + 3-Methyl-2-oxobutanoate | cytosol | 2.6.1.42, 2.6.1.6 | gvh:HMPREF9231_0841 | -
Isoleucine Transaminase | L-Isoleucine + 2-Oxoglutarate ⇌ 3MOP + L-Glutamate | cytosol | 2.6.1.42 | gvh:HMPREF9231_0841 | -
BRANCHED-CHAINAMINOTRANSFERLEU-RXN | L-Leucine + 2-Oxoglutarate ⇌ 4MOP + L-Glutamate | cytosol | 2.6.1.42, 2.6.1.6, 2.6.1.67 | gvh:HMPREF9231_0841 | -

Genes: gvh:HMPREF9231_0304, gvg:HMPREF0421_21230, gvh:HMPREF9231_0841

Subsystem: Valine, leucine and isoleucine degradation